A KEGG organism pathway
Organism: Capnocytophaga sp. H2931 (Prokaryotes > Bacteria > Bacteroidota > Capnocytophaga)
The steps and any description are KEGG's general ones. This genome's genes are matched to them by orthology.

## Reaction sequence 1
1) Acetyl-[acyl-carrier protein] + Malonyl-[acyl-carrier protein] => Acetoacetyl-[acp]. Acetyl-[acyl-carrier protein] + Malonyl-[acyl-carrier protein] <=> Acetoacetyl-[acp] + CO2 + Acyl-carrier protein (R04355, EC 2.3.1.179). Catalysed by 3-oxoacyl-[acyl-carrier-protein] synthase II: CGC52_03050, fabF (CGC52_07670).
2) Acetoacetyl-[acp] => (3R)-3-Hydroxybutanoyl-[acyl-carrier protein]. (3R)-3-Hydroxybutanoyl-[acyl-carrier protein] + NADP+ <=> Acetoacetyl-[acp] + NADPH + H+ (R04533, EC 1.1.1.100). Catalysed by 3-oxoacyl-[acyl-carrier protein] reductase: fabG (CGC52_02295).
3) (3R)-3-Hydroxybutanoyl-[acyl-carrier protein] => But-2-enoyl-[acyl-carrier protein]. (3R)-3-Hydroxybutanoyl-[acyl-carrier protein] <=> But-2-enoyl-[acyl-carrier protein] + H2O (R04428, EC 4.2.1.59). Catalysed by UDP-3-O-[3-hydroxymyristoyl] N-acetylglucosamine deacetylase / 3-hydroxyacyl-[acyl-carrier-protein] dehydratase: CGC52_00580.
4) But-2-enoyl-[acyl-carrier protein] => Butyryl-[acp]. Butyryl-[acp] + NAD+ <=> But-2-enoyl-[acyl-carrier protein] + NADH + H+ (R04429, EC 1.3.1.9). Catalysed by enoyl-[acyl-carrier protein] reductase I: CGC52_08565; enoyl-[acyl-carrier protein] reductase II: CGC52_05035. Alternatively: Butyryl-[acp] + NADP+ <=> But-2-enoyl-[acyl-carrier protein] + NADPH + H+ (R04430, EC 1.3.1.10). Catalysed by enoyl-[acyl-carrier protein] reductase I: CGC52_08565.
5) Butyryl-[acp] + Malonyl-[acyl-carrier protein] => 3-Oxohexanoyl-[acp]. Butyryl-[acp] + Malonyl-[acyl-carrier protein] <=> 3-Oxohexanoyl-[acp] + CO2 + Acyl-carrier protein (R04952, EC 2.3.1.179). Catalysed by 3-oxoacyl-[acyl-carrier-protein] synthase II: CGC52_03050, fabF.
6) 3-Oxohexanoyl-[acp] => (3R)-3-Hydroxyhexanoyl-[acyl-carrier protein]. (3R)-3-Hydroxyhexanoyl-[acyl-carrier protein] + NADP+ <=> 3-Oxohexanoyl-[acp] + NADPH + H+ (R04953, EC 1.1.1.100). Catalysed by 3-oxoacyl-[acyl-carrier protein] reductase: fabG.
7) (3R)-3-Hydroxyhexanoyl-[acyl-carrier protein] => trans-Hex-2-enoyl-[acp]. (3R)-3-Hydroxyhexanoyl-[acyl-carrier protein] <=> trans-Hex-2-enoyl-[acp] + H2O (R04954, EC 4.2.1.59). Catalysed by UDP-3-O-[3-hydroxymyristoyl] N-acetylglucosamine deacetylase / 3-hydroxyacyl-[acyl-carrier-protein] dehydratase: CGC52_00580.
8) trans-Hex-2-enoyl-[acp] => Hexanoyl-[acp]. Hexanoyl-[acp] + NAD+ <=> trans-Hex-2-enoyl-[acp] + NADH + H+ (R04955, EC 1.3.1.9). Catalysed by enoyl-[acyl-carrier protein] reductase I: CGC52_08565; enoyl-[acyl-carrier protein] reductase II: CGC52_05035. Alternatively: Hexanoyl-[acp] + NADP+ <=> trans-Hex-2-enoyl-[acp] + NADPH + H+ (R04956, EC 1.3.1.10). Catalysed by enoyl-[acyl-carrier protein] reductase I: CGC52_08565.
9) Hexanoyl-[acp] + Malonyl-[acyl-carrier protein] => 3-Oxooctanoyl-[acp]. Hexanoyl-[acp] + Malonyl-[acyl-carrier protein] <=> 3-Oxooctanoyl-[acp] + CO2 + Acyl-carrier protein (R04957, EC 2.3.1.179). Catalysed by 3-oxoacyl-[acyl-carrier-protein] synthase II: CGC52_03050, fabF.
10) 3-Oxooctanoyl-[acp] => (3R)-3-Hydroxyoctanoyl-[acyl-carrier protein]. (3R)-3-Hydroxyoctanoyl-[acyl-carrier protein] + NADP+ <=> 3-Oxooctanoyl-[acp] + NADPH + H+ (R04536, EC 1.1.1.100). Catalysed by 3-oxoacyl-[acyl-carrier protein] reductase: fabG.
11) (3R)-3-Hydroxyoctanoyl-[acyl-carrier protein] => trans-Oct-2-enoyl-[acp]. (3R)-3-Hydroxyoctanoyl-[acyl-carrier protein] <=> trans-Oct-2-enoyl-[acp] + H2O (R04537, EC 4.2.1.59). Catalysed by UDP-3-O-[3-hydroxymyristoyl] N-acetylglucosamine deacetylase / 3-hydroxyacyl-[acyl-carrier-protein] dehydratase: CGC52_00580.
12) trans-Oct-2-enoyl-[acp] => Octanoyl-[acp]. Octanoyl-[acp] + NAD+ <=> trans-Oct-2-enoyl-[acp] + NADH + H+ (R04958, EC 1.3.1.9). Catalysed by enoyl-[acyl-carrier protein] reductase I: CGC52_08565; enoyl-[acyl-carrier protein] reductase II: CGC52_05035. Alternatively: Octanoyl-[acp] + NADP+ <=> trans-Oct-2-enoyl-[acp] + NADPH + H+ (R04959, EC 1.3.1.10). Catalysed by enoyl-[acyl-carrier protein] reductase I: CGC52_08565.
13) Octanoyl-[acp] + Malonyl-[acyl-carrier protein] => 3-Oxodecanoyl-[acp]. Octanoyl-[acp] + Malonyl-[acyl-carrier protein] <=> 3-Oxodecanoyl-[acp] + CO2 + Acyl-carrier protein (R04960, EC 2.3.1.179). Catalysed by 3-oxoacyl-[acyl-carrier-protein] synthase II: CGC52_03050, fabF.
14) 3-Oxodecanoyl-[acp] => (3R)-3-Hydroxydecanoyl-[acyl-carrier protein]. (3R)-3-Hydroxydecanoyl-[acyl-carrier protein] + NADP+ <=> 3-Oxodecanoyl-[acp] + NADPH (R04534, EC 1.1.1.100). Catalysed by 3-oxoacyl-[acyl-carrier protein] reductase: fabG.
15) (3R)-3-Hydroxydecanoyl-[acyl-carrier protein] => trans-Dec-2-enoyl-[acp]. (3R)-3-Hydroxydecanoyl-[acyl-carrier protein] <=> trans-Dec-2-enoyl-[acp] + H2O (R04535, EC 4.2.1.59). Catalysed by UDP-3-O-[3-hydroxymyristoyl] N-acetylglucosamine deacetylase / 3-hydroxyacyl-[acyl-carrier-protein] dehydratase: CGC52_00580.
16) trans-Dec-2-enoyl-[acp] => Decanoyl-[acp]. Decanoyl-[acp] + NAD+ <=> trans-Dec-2-enoyl-[acp] + NADH + H+ (R04961, EC 1.3.1.9). Catalysed by enoyl-[acyl-carrier protein] reductase I: CGC52_08565; enoyl-[acyl-carrier protein] reductase II: CGC52_05035. Alternatively: Decanoyl-[acp] + NADP+ <=> trans-Dec-2-enoyl-[acp] + NADPH + H+ (R04962, EC 1.3.1.10). Catalysed by enoyl-[acyl-carrier protein] reductase I: CGC52_08565.
17) Decanoyl-[acp] + Malonyl-[acyl-carrier protein] => 3-Oxododecanoyl-[acp]. Decanoyl-[acp] + Malonyl-[acyl-carrier protein] <=> 3-Oxododecanoyl-[acp] + CO2 + Acyl-carrier protein (R04963, EC 2.3.1.179). Catalysed by 3-oxoacyl-[acyl-carrier-protein] synthase II: CGC52_03050, fabF.
18) 3-Oxododecanoyl-[acp] => (3R)-3-Hydroxydodecanoyl-[acyl-carrier protein]. (3R)-3-Hydroxydodecanoyl-[acyl-carrier protein] + NADP+ <=> 3-Oxododecanoyl-[acp] + NADPH + H+ (R04964, EC 1.1.1.100). Catalysed by 3-oxoacyl-[acyl-carrier protein] reductase: fabG.
19) (3R)-3-Hydroxydodecanoyl-[acyl-carrier protein] => trans-Dodec-2-enoyl-[acp]. (3R)-3-Hydroxydodecanoyl-[acyl-carrier protein] <=> trans-Dodec-2-enoyl-[acp] + H2O (R04965, EC 4.2.1.59). Catalysed by UDP-3-O-[3-hydroxymyristoyl] N-acetylglucosamine deacetylase / 3-hydroxyacyl-[acyl-carrier-protein] dehydratase: CGC52_00580.
20) trans-Dodec-2-enoyl-[acp] => Dodecanoyl-[acyl-carrier protein]. Dodecanoyl-[acyl-carrier protein] + NAD+ <=> trans-Dodec-2-enoyl-[acp] + NADH + H+ (R04724, EC 1.3.1.9). Catalysed by enoyl-[acyl-carrier protein] reductase I: CGC52_08565; enoyl-[acyl-carrier protein] reductase II: CGC52_05035. Alternatively: Dodecanoyl-[acyl-carrier protein] + NADP+ <=> trans-Dodec-2-enoyl-[acp] + NADPH + H+ (R04725, EC 1.3.1.10). Catalysed by enoyl-[acyl-carrier protein] reductase I: CGC52_08565.
21) Dodecanoyl-[acyl-carrier protein] + Malonyl-[acyl-carrier protein] => 3-Oxotetradecanoyl-[acp]. Dodecanoyl-[acyl-carrier protein] + Malonyl-[acyl-carrier protein] <=> 3-Oxotetradecanoyl-[acp] + CO2 + Acyl-carrier protein (R04726, EC 2.3.1.179). Catalysed by 3-oxoacyl-[acyl-carrier-protein] synthase II: CGC52_03050, fabF.
22) 3-Oxotetradecanoyl-[acp] => (3R)-3-Hydroxytetradecanoyl-[acyl-carrier protein]. (3R)-3-Hydroxytetradecanoyl-[acyl-carrier protein] + NADP+ <=> 3-Oxotetradecanoyl-[acp] + NADPH + H+ (R04566, EC 1.1.1.100). Catalysed by 3-oxoacyl-[acyl-carrier protein] reductase: fabG.
23) (3R)-3-Hydroxytetradecanoyl-[acyl-carrier protein] => trans-Tetradec-2-enoyl-[acp]. (3R)-3-Hydroxytetradecanoyl-[acyl-carrier protein] <=> trans-Tetradec-2-enoyl-[acp] + H2O (R04568, EC 4.2.1.59). Catalysed by UDP-3-O-[3-hydroxymyristoyl] N-acetylglucosamine deacetylase / 3-hydroxyacyl-[acyl-carrier-protein] dehydratase: CGC52_00580.
24) trans-Tetradec-2-enoyl-[acp] => Tetradecanoyl-[acp]. Tetradecanoyl-[acp] + NAD+ <=> trans-Tetradec-2-enoyl-[acp] + NADH + H+ (R04966, EC 1.3.1.9). Catalysed by enoyl-[acyl-carrier protein] reductase I: CGC52_08565; enoyl-[acyl-carrier protein] reductase II: CGC52_05035. Alternatively: Tetradecanoyl-[acp] + NADP+ <=> trans-Tetradec-2-enoyl-[acp] + NADPH + H+ (R04967, EC 1.3.1.10). Catalysed by enoyl-[acyl-carrier protein] reductase I: CGC52_08565.
25) Tetradecanoyl-[acp] + Malonyl-[acyl-carrier protein] => 3-Oxohexadecanoyl-[acp]. Tetradecanoyl-[acp] + Malonyl-[acyl-carrier protein] <=> 3-Oxohexadecanoyl-[acp] + CO2 + Acyl-carrier protein (R04968, EC 2.3.1.179). Catalysed by 3-oxoacyl-[acyl-carrier-protein] synthase II: CGC52_03050, fabF.
26) 3-Oxohexadecanoyl-[acp] => (3R)-3-Hydroxypalmitoyl-[acyl-carrier protein]. (3R)-3-Hydroxypalmitoyl-[acyl-carrier protein] + NADP+ <=> 3-Oxohexadecanoyl-[acp] + NADPH + H+ (R04543, EC 1.1.1.100). Catalysed by 3-oxoacyl-[acyl-carrier protein] reductase: fabG.
27) (3R)-3-Hydroxypalmitoyl-[acyl-carrier protein] => trans-Hexadec-2-enoyl-[acp]. (3R)-3-Hydroxypalmitoyl-[acyl-carrier protein] <=> trans-Hexadec-2-enoyl-[acp] + H2O (R04544, EC 4.2.1.59). Catalysed by UDP-3-O-[3-hydroxymyristoyl] N-acetylglucosamine deacetylase / 3-hydroxyacyl-[acyl-carrier-protein] dehydratase: CGC52_00580.
28) trans-Hexadec-2-enoyl-[acp] => Hexadecanoyl-[acp]. Hexadecanoyl-[acp] + NAD+ <=> trans-Hexadec-2-enoyl-[acp] + NADH + H+ (R04969, EC 1.3.1.9). Catalysed by enoyl-[acyl-carrier protein] reductase I: CGC52_08565; enoyl-[acyl-carrier protein] reductase II: CGC52_05035. Alternatively: Hexadecanoyl-[acp] + NADP+ <=> trans-Hexadec-2-enoyl-[acp] + NADPH + H+ (R04970, EC 1.3.1.10). Catalysed by enoyl-[acyl-carrier protein] reductase I: CGC52_08565.

## Reaction sequence 2 (genes listed for only part of it)
1) Acetyl-CoA => Malonyl-CoA. ATP + Acetyl-CoA + HCO3- <=> ADP + Orthophosphate + Malonyl-CoA (R00742, EC 6.4.1.2). Catalysed by acetyl-CoA carboxylase, biotin carboxylase subunit: accC (CGC52_02335); acetyl-CoA carboxylase carboxyl transferase subunit alpha: CGC52_09635; acetyl-CoA carboxylase carboxyl transferase subunit beta: CGC52_07630; acetyl-CoA carboxylase biotin carboxyl carrier protein: accB (CGC52_02330).
2) Malonyl-CoA => Malonyl-[acyl-carrier protein]. Malonyl-CoA + Acyl-carrier protein <=> CoA + Malonyl-[acyl-carrier protein] (R01626, EC 2.3.1.39). Catalysed by [acyl-carrier-protein] S-malonyltransferase: fabD (CGC52_03445).
3) From the substrate of step 1: Acetyl-CoA => Acetyl-[acyl-carrier protein]. Reaction R01624. No gene is listed for this step.
4) Acetyl-[acyl-carrier protein] + Malonyl-[acyl-carrier protein] => Acetoacetyl-[acp]. Reaction R04355 (CGC52_03050, fabF), as in step 1 of reaction sequence 1.
Alternative to steps 3-4: Acetyl-CoA + Malonyl-[acyl-carrier protein] => Acetoacetyl-[acp]. Acetyl-CoA + Malonyl-[acyl-carrier protein] <=> Acetoacetyl-[acp] + CoA + CO2 (R10707, EC 2.3.1.180). Catalysed by 3-oxoacyl-[acyl-carrier-protein] synthase III: CGC52_02325, CGC52_03615, CGC52_05140.

## Further reactions
(S)-3-Hydroxyhexadecanoyl-CoA <=> 3-Oxopalmitoyl-CoA. (S)-3-Hydroxyhexadecanoyl-CoA + NAD+ <=> 3-Oxopalmitoyl-CoA + NADH + H+ (R04737, EC 1.1.1.35). Catalysed by 3-hydroxyacyl-CoA dehydrogenase: CGC52_01970.
3-Oxopalmitoyl-CoA <=> Tetradecanoyl-CoA + Acetyl-CoA. Tetradecanoyl-CoA + Acetyl-CoA <=> CoA + 3-Oxopalmitoyl-CoA (R03991, EC 2.3.1.16). Catalysed by acetyl-CoA acyltransferase: CGC52_01195.
(S)-3-Hydroxytetradecanoyl-CoA <=> 3-Oxotetradecanoyl-CoA. (S)-3-Hydroxytetradecanoyl-CoA + NAD+ <=> 3-Oxotetradecanoyl-CoA + NADH (R04739, EC 1.1.1.35). Catalysed by 3-hydroxyacyl-CoA dehydrogenase: CGC52_01970.
3-Oxotetradecanoyl-CoA <=> Lauroyl-CoA + Acetyl-CoA. Lauroyl-CoA + Acetyl-CoA <=> CoA + 3-Oxotetradecanoyl-CoA (R03858, EC 2.3.1.16). Catalysed by acetyl-CoA acyltransferase: CGC52_01195.
(S)-3-Hydroxydodecanoyl-CoA <=> 3-Oxododecanoyl-CoA. (S)-3-Hydroxydodecanoyl-CoA + NAD+ <=> 3-Oxododecanoyl-CoA + NADH + H+ (R04741, EC 1.1.1.35). Catalysed by 3-hydroxyacyl-CoA dehydrogenase: CGC52_01970.
3-Oxododecanoyl-CoA <=> Decanoyl-CoA + Acetyl-CoA. Decanoyl-CoA + Acetyl-CoA <=> CoA + 3-Oxododecanoyl-CoA (R04742, EC 2.3.1.16). Catalysed by acetyl-CoA acyltransferase: CGC52_01195.
(S)-Hydroxydecanoyl-CoA <=> 3-Oxodecanoyl-CoA. (S)-Hydroxydecanoyl-CoA + NAD+ <=> 3-Oxodecanoyl-CoA + NADH + H+ (R04743, EC 1.1.1.35). Catalysed by 3-hydroxyacyl-CoA dehydrogenase: CGC52_01970.
3-Oxodecanoyl-CoA <=> Octanoyl-CoA + Acetyl-CoA. Octanoyl-CoA + Acetyl-CoA <=> CoA + 3-Oxodecanoyl-CoA (R03778, EC 2.3.1.16). Catalysed by acetyl-CoA acyltransferase: CGC52_01195.
(S)-3-Hydroxyoctanoyl-CoA <=> 3-Oxooctanoyl-CoA. (S)-3-Hydroxyoctanoyl-CoA + NAD+ <=> 3-Oxooctanoyl-CoA + NADH + H+ (R04745, EC 1.1.1.35). Catalysed by 3-hydroxyacyl-CoA dehydrogenase: CGC52_01970.
3-Oxooctanoyl-CoA <=> Hexanoyl-CoA + Acetyl-CoA. Hexanoyl-CoA + Acetyl-CoA <=> CoA + 3-Oxooctanoyl-CoA (R04747, EC 2.3.1.16). Catalysed by acetyl-CoA acyltransferase: CGC52_01195.
(S)-Hydroxyhexanoyl-CoA <=> 3-Oxohexanoyl-CoA. (S)-Hydroxyhexanoyl-CoA + NAD+ <=> 3-Oxohexanoyl-CoA + NADH + H+ (R04748, EC 1.1.1.35). Catalysed by 3-hydroxyacyl-CoA dehydrogenase: CGC52_01970.
3-Oxohexanoyl-CoA <=> Butanoyl-CoA + Acetyl-CoA. Acetyl-CoA + Butanoyl-CoA <=> CoA + 3-Oxohexanoyl-CoA (R01177, EC 2.3.1.16). Catalysed by acetyl-CoA acyltransferase: CGC52_01195.
(S)-3-Hydroxybutanoyl-CoA <=> Acetoacetyl-CoA. (S)-3-Hydroxybutanoyl-CoA + NAD+ <=> Acetoacetyl-CoA + NADH + H+ (R01975, EC 1.1.1.35). Catalysed by 3-hydroxyacyl-CoA dehydrogenase: CGC52_01970.
Acetoacetyl-CoA <=> Acetyl-CoA. 2 Acetyl-CoA <=> CoA + Acetoacetyl-CoA (R00238, EC 2.3.1.16). Catalysed by acetyl-CoA acyltransferase: CGC52_01195.
Hexadecanoic acid => Palmitoyl-CoA. ATP + Hexadecanoic acid + CoA <=> AMP + Palmitoyl-CoA + Diphosphate (R01280, EC 6.2.1.3). Catalysed by long-chain-fatty-acid---CoA ligase: CGC52_01205, CGC52_10875.
Hexadecanoyl-[acp] => 3-Oxostearoyl-[acp]. Hexadecanoyl-[acp] + Malonyl-[acyl-carrier protein] <=> 3-Oxostearoyl-[acp] + Acyl-carrier protein + CO2 (R07762, EC 2.3.1.179). Catalysed by 3-oxoacyl-[acyl-carrier-protein] synthase II: CGC52_03050, fabF.
3-Oxostearoyl-[acp] => (3R)-3-Hydroxyoctadecanoyl-[acyl-carrier protein]. 3-Oxostearoyl-[acp] + NADPH + H+ <=> (3R)-3-Hydroxyoctadecanoyl-[acyl-carrier protein] + NADP+ (R07763, EC 1.1.1.100). Catalysed by 3-oxoacyl-[acyl-carrier protein] reductase: fabG.
(2E)-Octadecenoyl-[acp] => Octadecanoyl-[acyl-carrier protein]. (2E)-Octadecenoyl-[acp] + NADH + H+ <=> Octadecanoyl-[acyl-carrier protein] + NAD+ (R07765, EC 1.3.1.9). Catalysed by enoyl-[acyl-carrier protein] reductase I: CGC52_08565; enoyl-[acyl-carrier protein] reductase II: CGC52_05035.

The pathway described above: Fatty acid metabolism - Capnocytophaga sp. H2931
KEGG pathway capq01212
Class: Pathway map

## Modules complete in this genome
beta-Oxidation, acyl-CoA synthesis (M00086)
Fatty acid biosynthesis, initiation (M00082)
Fatty acid biosynthesis, elongation (M00083)
